A KEGG organism pathway
Organism: Sinorhizobium meliloti AK83 (Prokaryotes > Bacteria > Alphaproteobacteria > Sinorhizobium)
The steps and any description are KEGG's general ones. This genome's genes are matched to them by orthology.

Reaction sequence 1:
1) Sulfate => Adenylyl sulfate. ATP + Sulfate <=> Diphosphate + Adenylyl sulfate (R00529, EC 2.7.7.4). Catalysed by bifunctional enzyme CysN/CysC: Sinme_4972, Sinme_6330; sulfate adenylyltransferase subunit 1: Sinme_0652; sulfate adenylyltransferase subunit 2: Sinme_0653, Sinme_4973, Sinme_6331.
2) Adenylyl sulfate => 3'-Phosphoadenylyl sulfate. ATP + Adenylyl sulfate <=> ADP + 3'-Phosphoadenylyl sulfate (R00509, EC 2.7.1.25). Catalysed by bifunctional enzyme CysN/CysC: Sinme_4972, Sinme_6330.
3) 3'-Phosphoadenylyl sulfate => Sulfite. Thioredoxin + 3'-Phosphoadenylyl sulfate <=> Thioredoxin disulfide + Sulfite + Adenosine 3',5'-bisphosphate (R02021, EC 1.8.4.8). Catalysed by phosphoadenosine phosphosulfate reductase: Sinme_0654.
4) Sulfite => Hydrogen sulfide. Hydrogen sulfide + 3 NADP+ + 3 H2O <=> Sulfite + 3 NADPH + 3 H+ (R00858, EC 1.8.1.2). Catalysed by sulfite reductase (NADPH) hemoprotein beta-component: Sinme_1272.

Further reactions:
* Thiosulfate => Sulfate. Thiosulfate + 5 H2O + 8 Ferricytochrome c <=> 2 Sulfate + 8 Ferrocytochrome c + 10 H+ (R10151). Catalysed by sulfur-oxidizing protein SoxY: Sinme_3999, Sinme_6257; sulfur-oxidizing protein SoxZ: Sinme_6256.
* Hydrogen sulfide => Sulfur. Hydrogen sulfide + 2 Ferricytochrome c <=> Sulfur + 2 Ferrocytochrome c + 2 H+ (R09499, EC 1.8.2.3). Catalysed by sulfide dehydrogenase [flavocytochrome c] flavoprotein chain: Sinme_6254.
* Hydrogen sulfide => L-Cysteine. O-Acetyl-L-serine + Hydrogen sulfide <=> L-Cysteine + Acetate (R00897, EC 2.5.1.47). Catalysed by cysteine synthase: Sinme_1520, Sinme_3670.

Name of this pathway: Sulfur cycle - Sinorhizobium meliloti AK83
KEGG pathway smk01320
Class: Pathway map

Modules complete in this genome:
* Cysteine biosynthesis, serine => cysteine (M00021)
